One subsystem of AGORA2 Helicobacter pylori Hp P 11, a genome-scale metabolic model of Helicobacter pylori Hp P 11, version 2.01: 7 reactions and 10 genes.
Reactions are grouped by the subsystem they have in other AGORA2 strains.

- ATP + H+ + Isobutyrate, 2-Methylpropanoate ⇌ 2-Methylpropanoyl phosphate + ADP in the cytoplasm. ATP:branched-chain-fatty-acid 1-phosphotransferase, encoded by WP_000909663.1.
- H2O + (S)-methylmalonyl-CoA(5-) ⇌ Methylmalonate + CoA + H+ in the cytoplasm. (S)-Methylmalonyl-CoA hydrolase, encoded by AYS06_RS05750.
- CoA + 3-oxopropanoate + NADP+ ⇌ H+ + Malonyl-CoA + NADPH in the cytoplasm. 3-Oxopropanoate:NADP+ oxidoreductase (decarboxylating, CoA-acetylating), encoded by WP_000860882.1 or AYS06_RS03330.
- Malonyl-CoA + Pyruvate ⇌ Acetyl-CoA + Oxaloacetate in the cytoplasm. Malonyl CoA pyruvate carboxytransferase, encoded by AYS06_RS02010 or WP_001124542.1.
- (S)-methylmalonyl-CoA(5-) + Pyruvate ⇌ Oxaloacetate + Propanoyl-CoA in the cytoplasm. S 2 Methyl 3 oxopropanoyl CoA pyruvate carboxyltransferase, encoded by WP_001124542.1 or AYS06_RS02010.
- phosphate + Propanoyl-CoA → CoA + Propanoyl phosphate in the cytoplasm. Phosphate acetyltransferase (EC 2.3.1.8), encoded by AYS06_RS05825 or WP_001898883.1.
- ADP + Propanoyl phosphate ⇌ ATP + Propionate in the cytoplasm. Propionate kinase (EC 2.7.2.1), encoded by WP_000404795.1 or AYS06_RS05820.

Subsystem: Propanoate metabolism